Organism: Saccharomyces cerevisiae
Category: Metabolite Pathway / Metabolic

Description:
The biosynthesis of cardiolipin (CL) begins in the endoplasmic reticulum. Glycerone phosphate interacts with an NADPH resulting in the release of NADP and glycerol 3-phosphate. Glycerol 3-phosphate reacts with glycerol-3-phosphate O-acyltransferase resulting in the release of 1-acyl-sn-glycerol 3-phosphate (lysophosphatidic acid or LysoPA). The resulting compound reacts with an acyl-CoA via lysophosphatidate acyltransferase, resulting in the release of a phosphatidic acid (PA or 1,2-diacyl-sn-glycerol 3-phosphate). Phosphatidic acid is transported to the mitochondrial outer membrane. Once in, it gets transported into the mitochondrial inner membrane. The phosphatidic acid reacts with cytidine triphosphate through a phosphatidate cytidyltransferase resulting in the release of a CDP-diacylglycerol (CDP-DG). The resulting compound reacts with a glycerol 3-phosphate through a CDP-diacylglycerol-glycerol-3-phosphate 3-phosphatidyltransferase resulting in the release of cytidine monophosphate and phosphatidylglycerophosphate (PGP). PGP reacts with phosphatidylglycerophosphatase GEP4 resulting in the release of phosphatidylglycerol (PG). PG reacts with a CDP-DG through a cardiolipin synthase resulting in the release of CL and cytidine monophosphate. Cardiolipin remodelling begins with the removal of an acyl chain to form 1-monolysocardiolipin (1-MLCL) via the lipase Cld1p. This is followed by the enzyme Taz1p transferring an acyl chain from a phospholipid (e.g. phosphatidylcholine) to reform cardiolipin.

Proteins:
Glycerol-3-phosphate O-acyltransferase 2 (GPT2, P36148); Glycerol-3-phosphate O-acyltransferase 1 (SCT1, P32784); acyl-CoA:lyso-phospholipid acyltransferase (ALE1, Q08548); Probable 1-acyl-sn-glycerol-3-phosphate acyltransferase (SLC1, P33333); Lipase 4 (TGL4, P36165); Lysophosphatidic acid:oleoyl-CoA acyltransferase 1 (LOA1, Q06508); Lipase 5 (TGL5, Q12043); CDP-diacylglycerol--glycerol-3-phosphate 3-phosphatidyltransferase (PGS1, P25578); Phosphatidate cytidylyltransferase, mitochondrial (TAM41, P53230); Phosphatidylglycerophosphatase GEP4, mitochondrial (GEP4, P38812); Protein UPS1, mitochondrial (UPS1, Q05776); Mitochondrial distribution and morphology protein 34 (MDM34, P53083); Phosphatidate cytidylyltransferase (CDS1, P38221); Mitochondrial distribution and morphology protein 35 (MDM35, O60200); Maintenance of mitochondrial morphology protein 1 (MMM1, P41800); Mitochondrial distribution and morphology protein 10 (MDM10, P18409); Mitochondrial distribution and morphology protein 12 (MDM12, Q92328); Cardiolipin synthase (CMP-forming) (CRD1, Q07560); lipase Cldp1 (CENPK1137D_3078, N1P9W4); transacylase Taz1p (CENPK1137D_1833, N1NWI7)

Metabolites:
(2E)-Hexadecenoyl-CoA; 1-MLCL(0:0/16:0/16:0/16:0); 1-palmitoylglycerol 3-phosphate; 2-MLCL(16:0/16:0/16:0/0:0); CDP-DG(14:1(11Z)/14:1(9Z)); CDP-DG(18:1(11Z)/26:0); CL(14:1(11Z)/14:1(9Z)/18:1(11Z)/26:0); Coenzyme A; Cytidine monophosphate; Cytidine triphosphate; Glycerol 3-phosphate; Glycerone phosphate; Hydrogen Ion; NADP; NADPH; PA(14:1(11Z)/14:1(9Z)); PG(16:0/16:0); PGP(16:0/16:0); Palmityl-CoA; Phosphate; Pyrophosphate; Water

Steps:
1. Hydrogen Ion + Glycerone phosphate + NADPH => NADP + Glycerol 3-phosphate
2. (2E)-Hexadecenoyl-CoA + Glycerol 3-phosphate => Coenzyme A + 1-palmitoylglycerol 3-phosphate; enzyme: Glycerol-3-phosphate O-acyltransferase (GPT2, SCT1)
3. Palmityl-CoA + 1-palmitoylglycerol 3-phosphate => Coenzyme A + PA(14:1(11Z)/14:1(9Z)); enzyme: oleoyl-CoA: lysophosphatidate acyltransferase (LOA1, ALE1, TGL4, SLC1, TGL5)
4. Transport: PA(14:1(11Z)/14:1(9Z)) [Mitochondrial Outer Membrane] => PA(14:1(11Z)/14:1(9Z)) [Inner Membrane]; transporter: Ups1/Mdm35p heterodimer (UPS1, MDM35)
5. Transport: PA(14:1(11Z)/14:1(9Z)) [Endoplasmic Reticulum] => PA(14:1(11Z)/14:1(9Z)) [Mitochondrial Outer Membrane]; transporter: ERMES COMPLEX (MMM1, MDM12, MDM10, MDM34)
6. PA(14:1(11Z)/14:1(9Z)) + Cytidine triphosphate + Hydrogen Ion => CDP-DG(14:1(11Z)/14:1(9Z)) + Pyrophosphate; enzyme: Phosphatidate cytidylyltransferase (CDS1, TAM41); EC 2.7.7.41
7. CDP-DG(14:1(11Z)/14:1(9Z)) + Glycerol 3-phosphate => Cytidine monophosphate + PGP(16:0/16:0) + Hydrogen Ion; enzyme: CDP-diacylglycerol--glycerol-3-phosphate 3-phosphatidyltransferase (PGS1); EC 2.7.8.5
8. Water + PGP(16:0/16:0) => PG(16:0/16:0) + Phosphate; enzyme: Phosphatidylglycerophosphatase GEP4, mitochondrial (GEP4); EC 3.1.3.27
9. PG(16:0/16:0) + CDP-DG(18:1(11Z)/26:0) => Cytidine monophosphate + Hydrogen Ion + CL(14:1(11Z)/14:1(9Z)/18:1(11Z)/26:0); enzyme: Cardiolipin synthase (CMP-forming) (CRD1); EC 2.7.8.41
10. CL(14:1(11Z)/14:1(9Z)/18:1(11Z)/26:0) => CL(14:1(11Z)/14:1(9Z)/18:1(11Z)/26:0) (the change is not specified)
11. CL(14:1(11Z)/14:1(9Z)/18:1(11Z)/26:0) => 1-MLCL(0:0/16:0/16:0/16:0); enzyme: lipase Cldp1 (CENPK1137D_3078)
12. 1-MLCL(0:0/16:0/16:0/16:0) => 2-MLCL(16:0/16:0/16:0/0:0)
13. 2-MLCL(16:0/16:0/16:0/0:0) => 2-MLCL(16:0/16:0/16:0/0:0) (the change is not specified)
14. 2-MLCL(16:0/16:0/16:0/0:0) => CL(14:1(11Z)/14:1(9Z)/18:1(11Z)/26:0); enzyme: transacylase Taz1p (CENPK1137D_1833)

References:
PMID 8196651, PMID 7961476, PMID 15210723, PMID 7476212, PMID 8789261, PMID 9169874, PMID 11544256, PMID 8196765, PMID 24374639, PMID 7608137, PMID 1332308, PMID 8972579, PMID 8203164

Pathway: Cardiolipin Biosynthesis CL(14:1(11Z)/14:1(9Z)/18:1(11Z)/26:0) (SMP0008790, PW009648)